One subsystem of AGORA2 Escherichia coli O10K5LH4 str ATCC 23506, a genome-scale metabolic model of Escherichia coli O10K5LH4 str ATCC 23506, version 2.01: 17 reactions and 25 genes.

reaction | equation | compartment | EC | gene rule | PMID
5aizc decarboxylase | 5-amino-1-(5-phospho-D-ribosyl)imidazole-4-carboxylate + proton → 5-amino-1-(5-phospho-D-ribosyl)imidazole + Carbon dioxide | cytosol | 4.1.1.21 | (ECK5_RS18530 and ECK5_RS18535) or ECK5_RS18535 or ECK5_RS18530 | -
5-Hydroxyisourate amidohydrolase | 5-Hydroxyisourate + Water ⇌ 5-Hydroxy-2-oxo-4-ureido-2,5-dihydro-1H-imidazole-5-carboxylate + proton | cytosol | - | WP_000126534.1 or ECK5_RS19165 | -
Adenosine Deaminase | Adenosine + Water + proton → Inosine + Ammonium | cytosol | 3.5.4.4 | WP_000567490.1 or ECK5_RS11025 | -
Purine-Nucleoside Phosphorylase (Inosine) | Inosine + hydrogenphosphate ⇌ Hypoxanthine + alpha-D-Ribose 1-phosphate | cytosol | 2.4.2.1, 2.4.2.15 | ECK5_RS06980 or ECK5_RS16980 or (WP_000084573.1 or WP_000224877.1) | -
Purine-Nucleoside Phosphorylase (Deoxyinosine) | Deoxyinosine + hydrogenphosphate ⇌ 2-Deoxy-D-ribose 1-phosphate + Hypoxanthine | cytosol | 2.4.2.1, 2.4.2.4 | ECK5_RS06980 or ECK5_RS16980 or (WP_000084573.1 or WP_000224877.1) | -
Purine-Nucleoside Phosphorylase (Deoxyadenosine) | 2-deoxyadenosine + hydrogenphosphate ⇌ 2-Deoxy-D-ribose 1-phosphate + Adenine | cytosol | 2.4.2.1 | ECK5_RS06980 or ECK5_RS16980 or (WP_000224877.1 or WP_000084573.1) | -
Purine-Nucleoside Phosphorylase (Deoxyguanosine) | Deoxyguanosine + hydrogenphosphate ⇌ 2-Deoxy-D-ribose 1-phosphate + Guanine | cytosol | 2.4.2.1, 2.4.2.4 | ECK5_RS06980 or ECK5_RS16980 or (WP_000224877.1 or WP_000084573.1) | -
Guanine Deaminase | Guanine + Water + proton → Ammonium + Xanthine | cytosol | 3.5.4.3 | (ECK5_RS11520 or WP_001336279.1) or (ECK5_RS11025 or WP_000567490.1) | -
Xanthine phosphoribosyltransferase, reversible | Diphosphate + Xanthosine 5-phosphate ⇌ 5-Phospho-alpha-D-ribose 1-diphosphate + Xanthine | cytosol | 2.4.2.22, 2.4.2.8 | ECK5_RS07670 or ECK5_RS07815 or WP_001291990.1 | -
Xanthine:NAD+ Oxidoreductase | Water + Nicotinamide adenine dinucleotide + Xanthine → proton + Nicotinamide adenine dinucleotide - reduced + Urate | cytosol | 1.17.1.4 | ECK5_RS04480 or (ECK5_RS11445 and ECK5_RS11450 and ECK5_RS11440) | -
Purine-Nucleoside Phosphorylase (Guanosine) | Guanosine + hydrogenphosphate ⇌ Guanine + alpha-D-Ribose 1-phosphate | cytosol | 2.4.2.1, 2.4.2.15 | ECK5_RS06980 or ECK5_RS16980 or (WP_000084573.1 or WP_000224877.1) | -
Purine nucleoside:orthophosphate ribosyltransferase | Nebularine + hydrogenphosphate ⇌ Purine + alpha-D-Ribose 1-phosphate | cytosol | - | WP_000224877.1 or WP_000084573.1 | -
adenosine hydrolase | Adenosine + Water → Adenine + D-ribose | cytosol | 3.2.2.8 | ECK5_RS07205 or ECK5_RS15840 | -
allantoinase | Allantoin + Water → allantoate + proton | cytosol | 3.5.2.5 | ECK5_RS18585 | -
5-Nucleotidase (IMP) | Water + IMP → Inosine + hydrogenphosphate | cytosol | 3.1.3.5, 3.1.3.99 | ECK5_RS21835 | -
ureidoglycolate dehydrogenase | Nicotinamide adenine dinucleotide + (-)-Ureidoglycolate → proton + Nicotinamide adenine dinucleotide - reduced + Oxalureate | cytosol | 1.1.1.154 | (ECK5_RS18560 or WP_001702338.1) or (WP_001702338.1 or ECK5_RS18560) | -
(S)-urdglyc[c]:nad[c]P+ oxidoreductase | Nicotinamide adenine dinucleotide phosphate + (-)-Ureidoglycolate ⇌ proton + Nicotinamide adenine dinucleotide phosphate - reduced + Oxalureate | cytosol | 1.1.1.154 | (WP_001702338.1 or ECK5_RS18560) or (ECK5_RS18560 or WP_001702338.1) | -

Genes: ECK5_RS18530, ECK5_RS18535, WP_000126534.1, ECK5_RS19165, WP_000567490.1, ECK5_RS11025, ECK5_RS07205, ECK5_RS15840, ECK5_RS18585, ECK5_RS11520, WP_001336279.1, ECK5_RS21835, WP_000224877.1, WP_000084573.1, ECK5_RS06980, ECK5_RS16980, ECK5_RS18560, WP_001702338.1, ECK5_RS07670, ECK5_RS07815, WP_001291990.1, ECK5_RS04480, ECK5_RS11445, ECK5_RS11450, ECK5_RS11440

Subsystem: Purine catabolism